Methionine and cysteine metabolism in Salmonella enterica subsp enterica serovar Hartford str 06 0676
Subsystem of AGORA2 Salmonella enterica subsp enterica serovar Hartford str 06 0676, a genome-scale metabolic model of Salmonella enterica subsp enterica serovar Hartford str 06 0676, version 2.01. It holds 29 reactions and 38 genes.

1. Methyltransferase, EC 2.1.1.-
   5 Methyltetrahydropteroyltri L glutamate + S-Adenosyl-L-homocysteine + H+ <-> S-Adenosyl-L-methionine + Tetrahydropteroyltri L glutamate  (cytosol)
   Genes: B387_RS0119825

2. S-adenosyl-L-methionine:S-adenosyl-L-methionine 3-amino-3-carboxypropyltransferase
   3 S-Adenosyl-L-methionine <-> 3 5-Methylthioadenosine + 4 H+ + Nicotianamine  (cytosol)
   Genes: WP_001543196.1 or B387_RS0106870

3. Adenosylhomocysteinase, EC 3.3.1.1
   S-Adenosyl-L-homocysteine + H2O <-> Adenosine + L-homocysteine  (cytosol)
   Genes: WP_001007166.1

4. Cystathionine Beta-Synthase, EC 4.2.1.22
   L-homocysteine + L-serine -> L-cystathionine + H2O  (cytosol)
   Genes: 1212557.4.1091_7.peg or 1212557.4.1377_5.peg or 1212557.4.1388_7.peg

5. cystathionine b-lyase, EC 4.4.1.8
   L-cystathionine + H2O -> L-homocysteine + Ammonium + Pyruvate  (cytosol)
   Genes: 1212557.4.2234_18.peg

6. Methionine Synthase, EC 2.1.1.13
   5-Methyltetrahydrofolate + L-homocysteine -> H+ + L-methionine + 5,6,7,8-Tetrahydrofolate  (cytosol)
   Genes: 1212557.4.543.peg

7. Methionine Adenosyltransferase, EC 2.5.1.6
   ATP + H2O + L-methionine -> S-Adenosyl-L-methionine + phosphate + Diphosphate  (cytosol)
   Genes: B387_RS0110660

8. methionine g lyase, EC 4.4.1.11
   H2O + L-methionine -> 2-Oxobutanoate + Methanethiol + Ammonium  (cytosol)
   Genes: B387_RS0117275

9. O-succinylhomoserine lyase (elimination), reversible, EC 4.2.99.9
   H2O + O-Succinyl-L-homoserine <-> 2-Oxobutanoate + H+ + Ammonium + Succinate  (cytosol)
   Genes: B387_RS0117610 or WP_000197213.1

10. O-succinylhomoserine lyase reversible, EC 4.2.99.9
   L-cysteine + O-Succinyl-L-homoserine <-> L-cystathionine + H+ + Succinate  (cytosol)
   Genes: WP_000197213.1 or B387_RS0117610

11. L-methionine methanethiol-lyase
   L-methionine <-> 2-Aminobut-2-enoate + Methanethiol  (cytosol)
   Genes: B387_RS0117275

12. L-methionine-S-oxide reductase, reversible, EC 1.8.4.13, 1.8.4.14
   L-Methionine Sulfoxide + Reduced thioredoxin <-> H2O + L-methionine + Oxidized thioredoxin  (cytosol)
   Genes: B387_RS0103910

13. cysteine synthase (Thiosulfate), EC 2.5.1.47
   O-Acetyl-L-serine + Reduced thioredoxin + thiosulfate(2-) <-> Acetate + L-cysteine + H+ + Sulfite + Oxidized thioredoxin  (cytosol)
   Genes: WP_001543196.1 or B387_RS0106870

14. Cysteine Desulfhydrase, EC 4.4.1.1
   L-cysteine + H2O -> Hydrogen sulfide + Ammonium + Pyruvate  (cytosol)
   Genes: B387_RS0111025 or WP_000130259.1

15. cysteine synthase, EC 2.5.1.47
   O-Acetyl-L-serine + Hydrogen sulfide -> Acetate + L-cysteine + H+  (cytosol)
   Genes: 1212557.4.1091_7.peg or 1212557.4.1377_5.peg or 1212557.4.1388_7.peg

16. Cysteine Transaminase, EC 2.6.1.1, 2.6.1.3
   2-Oxoglutarate + L-cysteine <-> L-glutamate + 3-mercaptopyruvate  (cytosol)
   Genes: WP_000612080.1

17. 2-keto-4-methylthiobutyrate transamination, EC 2.6.1.5, 2.6.1.57
   2-keto-4-methylthiobutyrate + L-glutamate -> 2-Oxoglutarate + L-methionine  (cytosol)
   Genes: B387_RS0121580

18. 3-Mercaptopyruvate:Cyanide Sulfurtransferase, EC 2.8.1.2
   3-mercaptopyruvate + Sulfite -> Pyruvate + thiosulfate(2-)  (cytosol)
   Genes: WP_000090733.1 or B387_RS0109795

19. 3-sulfolactate bisulfite-lyase
   3-Sulfolactate <-> H+ + Pyruvate + Sulfite  (cytosol)
   Genes: WP_001237787.1 or B387_RS0100660

20. 3-Mercaptolactate:NAD+ Oxidoreductase, EC 1.1.1.27
   3-Mercaptolactate + NAD+ <-> H+ + 3-mercaptopyruvate + NADH  (cytosol)
   Genes: B387_RS0116195

21. 3-Mercaptopyruvate Sulfurtransferase, EC 2.8.1.2
   hydrogen cyanide + 3-mercaptopyruvate -> H+ + Pyruvate + thiocyanate  (cytosol)
   Genes: WP_000090733.1 or B387_RS0109795

22. O-Acetyl-L-homoserine succinate-lyase (adding cysteine), EC 2.5.1.48
   O-Acetyl-L-homoserine + L-cysteine -> Acetate + L-cystathionine + H+  (cytosol)
   Genes: 1212557.4.3581.peg

23. 5 methyltetrahydropteroyltriglutamate homocysteine S methyltransferase, EC 2.1.1.14
   5 Methyltetrahydropteroyltri L glutamate + L-homocysteine -> L-methionine + Tetrahydropteroyltri L glutamate  (cytosol)
   Genes: 1212557.4.4040_18.peg

24. S-adenosylhomocysteine nucleosidase reversible, EC 3.2.2.9
   S-Adenosyl-L-homocysteine + H2O <-> Adenine + S-Ribosyl-L-homocysteine  (cytosol)
   Genes: B387_RS0112560 and B387_RS0112560

25. S-ribosylhomocysteine cleavage enzyme, EC 4.4.1.21
   S-Ribosyl-L-homocysteine -> 4,5-dihydroxy-2,3-pentanedione + L-homocysteine  (cytosol)
   Genes: B387_RS0113815 or WP_001130194.1

26. homoserine O-succinyltransferase, EC 2.3.1.46
   L-homoserine + Succinyl-CoA -> CoA + O-Succinyl-L-homoserine  (cytosol)
   Genes: 1212557.4.535.peg

27. RE3009C
   Phosphoadenosine phosphosulfate + Reduced thioredoxin -> 2 H+ + adenosine 3,5-bismonophosphate(4-) + Sulfite + Oxidized thioredoxin  (cytosol)
   Genes: (unknown gene and B387_RS0122350) or WP_000534682.1

28. Serine acetyltransferase (EC 2.3.1.30)
   Acetyl-CoA + L-serine -> O-Acetyl-L-serine + CoA  (cytosol)
   Genes: 1212557.4.3299_1.peg or 1212557.4.552_1.peg

29. L-Serine Ammonia-Lyase Ec:4.3.1.17
   L-serine -> Ammonium + Pyruvate  (cytosol)
   Genes: WP_000622067.1 or ((B387_RS0115065 or B387_RS0119550 or B387_RS0110040 or B387_RS0112275) and (B387_RS0110040 or B387_RS0115065 or B387_RS0119550 or B387_RS0112275))

Genes: B387_RS0119825, WP_001007166.1, B387_RS0112560, WP_001543196.1, B387_RS0106870, B387_RS0111025, WP_000130259.1, 1212557.4.1091_7.peg, 1212557.4.1377_5.peg, 1212557.4.1388_7.peg, WP_000612080.1, 1212557.4.2234_18.peg, WP_000090733.1, B387_RS0109795, 1212557.4.535.peg, B387_RS0116195, B387_RS0110660, 1212557.4.3581.peg, B387_RS0117275, 1212557.4.543.peg, B387_RS0103910, 1212557.4.4040_18.peg, B387_RS0122350, WP_000534682.1, B387_RS0113815, WP_001130194.1, 1212557.4.3299_1.peg, 1212557.4.552_1.peg, WP_000197213.1, B387_RS0117610, WP_001237787.1, B387_RS0100660, B387_RS0121580, WP_000622067.1, B387_RS0115065, B387_RS0119550, B387_RS0110040, B387_RS0112275